One subsystem of Path2Models BMID000000141216, a genome-scale metabolic model of Sulfurimonas denitrificans (strain ATCC 33889 / DSM 1251): 16 reactions and 22 genes.
The model assigns no subsystems; reactions are grouped by the KEGG pathway of their KEGG reaction, so a group may be only a fragment of its pathway. Arrows are two-way because the pipeline did not curate directions.

1. ATP:L-aspartate 4-phosphotransferase, EC 2.7.2.4
   ATP + L-aspartate(1-) ⇌ 4-phosphonato-L-aspartic acid(2-) + ADP  (intracellular)
   Genes: Suden_1650 or MetaCyc_GH9P_1702_MONOMER
   KEGG R00480

2. L-Aspartate-4-semialdehyde:NADP+ oxidoreductase (phosphorylating), EC 1.2.1.11
   H(+) + 4-phosphonato-L-aspartic acid(2-) + NADPH ⇌ L-aspartate 4-semialdehyde + NADP(+) + phosphate  (intracellular)
   Genes: Suden_0636 or MetaCyc_GH9P_664_MONOMER
   KEGG R02291

3. L-Homoserine:NAD+ oxidoreductase, EC 1.1.1.3
   H(+) + NADH(2-) + L-aspartate 4-semialdehyde ⇌ L-homoserine zwitterion + NAD(+)  (intracellular)
   Genes: Suden_1904
   KEGG R01773

4. L-homoserine:NADP+ oxidoreductase, EC 1.1.1.3
   H(+) + L-aspartate 4-semialdehyde + NADPH ⇌ L-homoserine zwitterion + NADP(+)  (intracellular)
   Genes: Suden_1904 or MetaCyc_GH9P_1959_MONOMER
   KEGG R01775

5. 2,3,4,5-Tetrahydrodipicolinate:NADP+ oxidoreductase, EC 1.3.1.26
   H(+) + NADPH + (S)-2,3-dihydrodipicolinate ⇌ (S)-2,3,4,5-tetrahydrodipicolinate(2-) + NADP(+)  (intracellular)
   Genes: Suden_1870
   KEGG R04199

6. 2,3,4,5-Tetrahydrodipicolinate:NAD+ oxidoreductase, EC 1.3.1.26
   H(+) + NADH(2-) + (S)-2,3-dihydrodipicolinate ⇌ (S)-2,3,4,5-tetrahydrodipicolinate(2-) + NAD(+)  (intracellular)
   Genes: Suden_1870
   KEGG R04198

7. N6-(L-1,3-Dicarboxypropyl)-L-lysine:NAD+ oxidoreductase (L-lysine-forming), EC 1.5.1.7
   H2O + L-saccharopine + NAD(+) ⇌ H(+) + NADH(2-) + 2-oxoglutarate + L-lysinium(1+)  (intracellular)
   Genes: Suden_1181
   KEGG R00715

8. N-Succinyl-L-2,6-diaminoheptanedioate:2-oxoglutarate amino-transferase, EC 2.6.1.17
   L-2-succinylamino-6-oxoheptanedioate(3-) + L-glutamate ⇌ N-(3-carboxylatopropionyl)-LL-2,6-diaminopimelate(2-) + 2-oxoglutarate  (intracellular)
   Genes: MetaCyc_GH9P_1302_MONOMER
   KEGG R04475

9. N-Succinyl-LL-2,6-diaminoheptanedioate amidohydrolase, EC 3.5.1.18
   succinate(2-) + (2S,6S)-2,6-diaminopimelic acid dizwitterion ⇌ N-(3-carboxylatopropionyl)-LL-2,6-diaminopimelate(2-) + H2O  (intracellular)
   Genes: Suden_1445 or MetaCyc_GH9P_1493_MONOMER
   KEGG R02734

10. meso-2,6-diaminoheptanedioate carboxy-lyase (L-lysine-forming), EC 4.1.1.20
   H(+) + meso-2,6-diaminopimelic acid dizwitterion ⇌ CO(2) + L-lysinium(1+)  (intracellular)
   Genes: Suden_0468 or MetaCyc_GH9P_489_MONOMER
   KEGG R00451

11. Succinyl-CoA:2,3,4,5-tetrahydropyridine-2,6-dicarboxylate N-succinyltransferase, EC 2.3.1.117
   H2O + (S)-2,3,4,5-tetrahydrodipicolinate(2-) + succinyl-CoA(5-) ⇌ CoA + L-2-succinylamino-6-oxoheptanedioate(3-)  (intracellular)
   Genes: Suden_1093
   KEGG R04365

12. R04336, EC 3.5.99.-
   H(+) + H2O + (S)-2,3,4,5-tetrahydrodipicolinate(2-) ⇌ (S)-2-amino-6-oxopimelate  (intracellular)
   KEGG R04336

13. L-aspartate-4-semialdehyde hydro-lyase [adding pyruvate and cyclizing; (2S,4S)-4-hydroxy-2,3,4,5-tetrahydrodipicolinate-forming], EC 4.3.3.-, 4.3.3.7
   pyruvate + L-aspartate 4-semialdehyde ⇌ H(+) + H2O + (4S)-4-hydroxy-2,3,4,5-tetrahydro-(2S)-dipicolinate  (intracellular)
   Genes: Suden_1226 or MetaCyc_GH9P_1274_MONOMER
   KEGG R10147

14. UDP-N-acetylmuramoyl-L-alanyl-D-glutamyl-meso-2,6-diaminoheptanedioate:D-alanyl-D-alanine ligase(ADP-forming), EC 6.3.2.10, 6.3.2.15
   H(+) + UDP-N-acetylmuramoyl-L-alanyl-D-glutamyl-6-carboxy-L-lysyl-D-alanyl-D-alanine + ADP + phosphate ⇌ UDP-N-acetylmuramoyl-L-alanyl-D-gamma-glutamyl-meso-2,6-diaminoheptanedioate(4-) + ATP + D-alanyl-D-alanine  (intracellular)
   Genes: Suden_1206 or MetaCyc_GH9P_1254_MONOMER
   KEGG R04617

15. UDP-N-acetylmuramoyl-L-alanyl-D-glutamate:(L)-meso-2,6-diaminoheptanedioate gamma-ligase (ADP-forming), EC 6.3.2.13
   H(+) + UDP-N-acetylmuramoyl-L-alanyl-D-gamma-glutamyl-meso-2,6-diaminoheptanedioate(4-) + ADP + phosphate ⇌ ATP + meso-2,6-diaminopimelic acid dizwitterion + UDP-N-acetylmuramoyl-L-alanyl-D-glutamate(4-)  (intracellular)
   Genes: Suden_0332 or MetaCyc_GH9P_343_MONOMER
   KEGG R02788

16. LL-2,6-Diaminoheptanedioate 2-epimerase, EC 5.1.1.7
   (2S,6S)-2,6-diaminopimelic acid dizwitterion ⇌ meso-2,6-diaminopimelic acid dizwitterion  (intracellular)
   Genes: Suden_2046 or MetaCyc_GH9P_2101_MONOMER
   KEGG R02735

Genes: Suden_1650, MetaCyc_GH9P_1702_MONOMER, Suden_0636, MetaCyc_GH9P_664_MONOMER, Suden_1904, MetaCyc_GH9P_1959_MONOMER, Suden_1206, MetaCyc_GH9P_1254_MONOMER, Suden_1226, MetaCyc_GH9P_1274_MONOMER, Suden_1870, Suden_1093, Suden_1445, MetaCyc_GH9P_1493_MONOMER, Suden_2046, MetaCyc_GH9P_2101_MONOMER, Suden_0468, MetaCyc_GH9P_489_MONOMER, Suden_1181, Suden_0332, MetaCyc_GH9P_343_MONOMER, MetaCyc_GH9P_1302_MONOMER

Subsystem: Lysine biosynthesis